One subsystem of Lactobacillus crispatus strain PSS7772C (Tjmoutinho/Lactobacillus), a genome-scale metabolic model of Lactobacillus crispatus: 8 reactions and 8 genes.
The model file names no subsystems; reactions are grouped by the subsystem or pathway that their identifiers have in BiGG, VMH, KEGG or MetaCyc, so a group may be only a fragment of its pathway.

1. (R)-Lactate:ferricytochrome-c 2-oxidoreductase, EC 1.1.2.4
   2 Cytochrome c3+ + D-Lactate <-> Pyruvate + 2 H+ + 2 Cytochrome c2+  (cytosol)
   Genes: 47770__SBML_DOT$SBML_DOT__peg_._2397

2. Pyruvate:oxygen 2-oxidoreductase (phosphorylating), EC 1.2.3.3
   O2 + Phosphate + Pyruvate + H+ -> CO2 + H2O2 + Acetylphosphate  (cytosol)
   Genes: 47770__SBML_DOT$SBML_DOT__peg_._2096

3. ATP:pyruvate,water phosphotransferase, EC 2.7.9.2
   H2O + ATP + Pyruvate -> Phosphate + AMP + Phosphoenolpyruvate + 3 H+  (cytosol)
   Genes: 47770__SBML_DOT$SBML_DOT__peg_._1473

4. phosphate:oxaloacetate carboxy-lyase (adding phosphate;phosphoenolpyruvate-forming), EC 4.1.1.31
   Phosphate + Oxaloacetate + H+ <-> H2O + CO2 + Phosphoenolpyruvate  (cytosol)
   Genes: 47770__SBML_DOT$SBML_DOT__peg_._754

5. (R)-Lactate:NAD+ oxidoreductase, EC 1.1.1.28
   NAD + D-Lactate <-> NADH + Pyruvate + H+  (cytosol)
   Genes: 47770__SBML_DOT$SBML_DOT__peg_._2397 or 47770__SBML_DOT$SBML_DOT__peg_._2397

6. (S)-Lactate:ferricytochrome-c 2-oxidoreductase, EC 1.1.2.3
   2 Cytochrome c3+ + L-Lactate <-> Pyruvate + 2 H+ + 2 Cytochrome c2+  (cytosol)
   Genes: 47770__SBML_DOT$SBML_DOT__peg_._1173 or 47770__SBML_DOT$SBML_DOT__peg_._270 or 47770__SBML_DOT$SBML_DOT__peg_._602

7. oxaloacetate carboxy-lyase (pyruvate-forming), EC 1.1.1.38, 1.1.1.40, 4.1.1.112
   Oxaloacetate + H+ -> CO2 + Pyruvate  (cytosol)
   Genes: 47770__SBML_DOT$SBML_DOT__peg_._1056

8. 2-Oxopropanal:NADP+ oxidoreductase, EC 1.2.1.49
   H2O + NADP + 2-Oxopropanal -> NADPH + Pyruvate + 2 H+  (cytosol)

Genes: 47770__SBML_DOT$SBML_DOT__peg_._2096, 47770__SBML_DOT$SBML_DOT__peg_._2397, 47770__SBML_DOT$SBML_DOT__peg_._1473, 47770__SBML_DOT$SBML_DOT__peg_._754, 47770__SBML_DOT$SBML_DOT__peg_._1056, 47770__SBML_DOT$SBML_DOT__peg_._1173, 47770__SBML_DOT$SBML_DOT__peg_._270, 47770__SBML_DOT$SBML_DOT__peg_._602

Subsystem: Pyruvate metabolism